Xenobiotics metabolism in Escherichia coli KTE12
Subsystem of AGORA2 Escherichia coli KTE12, a genome-scale metabolic model of Escherichia coli KTE12, version 2.01. It holds 35 reactions and 41 genes.

reaction | equation | compartment | EC | gene rule | PMID
AMMCL: 2-Aryl-2-methylmalonate carboxy-lyase | 2-Aryl-2-methylmalonate + proton <-> 2-Arylpropionate + Carbon dioxide | cytosol | - | WP_001283499.1 or WCQ_RS07955 | -
APOR: alcophosphamide:NAD+ oxidoreductase | Aldophosphamide + proton + Nicotinamide adenine dinucleotide - reduced <-> Alcophosphamide + Nicotinamide adenine dinucleotide | cytosol | - | WCQ_RS13720 or WP_001389176.1 or WCQ_RS20740 or WCQ_RS02210 or WP_000855625.1 or WCQ_RS18425 or WCQ_RS12495 | -
CBZALDDH: 2-carboxybenzaldehyde dehydrogenase | Water + Nicotinamide adenine dinucleotide + o-Formylbenzoic acid <-> 2 proton + Nicotinamide adenine dinucleotide - reduced + Phthalate | cytosol | - | WP_001289165.1 or WCQ_RS02980 or WP_000799956.1 | -
CHAOR: Cyclohexylamine:oxygen oxidoreductase (deaminating) | Cyclohexylamine + Water + O2 -> Cyclohexanone + Hydrogen peroxide + Ammonium | cytosol | - | WCQ_RS06995 or WP_001094504.1 | -
HCHACHL: (1-Hydroxycyclohexan-1-yl)acetyl-CoA cyclohexanone-lyase | (1-Hydroxycyclohexan-1-yl)acetyl-CoA <-> Acetyl-CoA + Cyclohexanone + proton | cytosol | - | WP_001013499.1 or WCQ_RS18300 | -
CLPOR: cis-3-Chloro-2-propene-1-ol:NAD+ oxidoreductase | cis-3-Chloro-2-propene-1-ol + Nicotinamide adenine dinucleotide <-> cis-3-Chloroallyl aldehyde + proton + Nicotinamide adenine dinucleotide - reduced | cytosol | - | WP_000855625.1 or WCQ_RS02210 or WCQ_RS18425 or WCQ_RS12495 or WCQ_RS13720 or WCQ_RS20740 or WP_001389176.1 | -
CSPRNAH: Cephalosporin-C acetylhdrolase | Cephalosporin C + Water <-> Acetate + Deacetylcephalosporin C + proton | cytosol | - | WP_001296987.1 | -
DCAMT: Malonyl-CoA:3,4-dichloroaniline N-malonyltransferase | 3,4-Dichloroaniline + Malonyl-CoA <-> N-(3,4-Dichlorophenyl)-malonamate + Coenzyme A | cytosol | - | WCQ_RS12570 or WP_000187899.1 | -
DCMTHCL: Dichloromethane chloride-lyase (chloride-hydrolysing) | Dichloromethane + Water <-> 2 Hydrochloric Acid + formaldehyde | cytosol | - | WCQ_RS04690 or WCQ_RS00870 or WP_000281680.1 | -
FALDOR: formaldehyde:NAD+ oxidoreductase (mycothiol-formylating) | formaldehyde + Mycothiol + Nicotinamide adenine dinucleotide <-> proton + Nicotinamide adenine dinucleotide - reduced + S-Formylmycothiol | cytosol | - | WCQ_RS02980 or WP_001289165.1 or WP_000799956.1 | -
DHFUAH: 5,6-dihydro-5-fluorouracil amidohydrolase | 5,6-Dihydro-5-fluorouracil + Water <-> alpha-Fluoro-beta-ureidopropionic acid + proton | cytosol | - | WCQ_RS21315 or WCQ_RS22600 or WCQ_RS22550 | -
DOFCAH: 5-deoxy-5-fluorocytidine aminohydrolase | 5-Deoxy-5-fluorocytidine + Water + proton <-> 5-Deoxy-5-fluorouridine + Ammonium | cytosol | - | WCQ_RS17485 | -
FASPIH: N-Formimino-L-aspartate iminohydrolase | Water + N-Formimino-L-aspartate <-> N-Formyl-L-aspartate + Ammonium | cytosol | - | WCQ_RS17550 | -
FDOUPT: ATP:5-fluorodeoxyuridine 5-phosphotransferase | 5-Fluorodeoxyuridine + ATP <-> 5-Fluorodeoxyuridine monophosphate + ADP | cytosol | - | WP_001173673.1 | -
FUDNPT: ATP:5-fluorouridine 5-phosphotransferase | 5-Fluorouridine + ATP <-> 5-Fluorouridine monophosphate + ADP | cytosol | - | WP_000808376.1 or WCQ_RS06035 | -
FUMNPRT: 5-fluorouridine monophosphate:diphosphate phospho-alpha-D-ribosyl-transferase | 5-Fluorouracil + proton + 5-Phospho-alpha-D-ribose 1-diphosphate <-> 5-Fluorouridine monophosphate + Diphosphate | cytosol | - | WP_000334220.1 or WCQ_RS08545 | -
GEMPPT: ATP:guanidinoethyyl-methyl-phosphate phosphotransferase | ATP + Guanidinoethyl methyl phosphate <-> ADP + proton + N-Phosphoguanidinoethyl methyl phosphate | cytosol | - | WCQ_RS07365 or WP_000529576.1 | -
HBZLFCL: 4-Hydroxybenzoylformate carboxy-lyase | 4-Hydroxybenzoylformate + proton <-> 4-Hydroxybenzaldehyde (iJN746) + Carbon dioxide | cytosol | - | WCQ_RS11030 | -
HMR_7038: Trichloroethanol:NAD+ Oxidoreductase | Chloral Hydrate + proton + Nicotinamide adenine dinucleotide - reduced -> Trichloroethanol + Water + Nicotinamide adenine dinucleotide | cytosol | 1.1.1.1 | WCQ_RS20740 or WP_001389176.1 or WCQ_RS13720 or WCQ_RS12495 or WCQ_RS18425 or WCQ_RS02210 or WP_000855625.1 | -
HMSALDOR: 4-Hydroxymethylsalicylaldehyde: NAD+ Oxidoreductase | 2-Hydroxy-4-hydroxymethyl-benzaldehyde + Water + Nicotinamide adenine dinucleotide <-> 4-Hydroxymethylsalicylate + 2 proton + Nicotinamide adenine dinucleotide - reduced | cytosol | - | WP_000799956.1 or WCQ_RS02980 or WP_001289165.1 | -
HNALDOR: 1-Hydroxy-2-naphthaldehyde: NAD+ Oxidoreductase | 1-Hydroxy-2-naphthaldehyde + Water + Nicotinamide adenine dinucleotide <-> 1-Hydroxy-2-naphthoate + 2 proton + Nicotinamide adenine dinucleotide - reduced | cytosol | - | WP_000799956.1 or WP_001289165.1 or WCQ_RS02980 | -
HOCHCCOAH: 2-hydroxy-6-oxocyclohexane-1-carbonyl-CoA hydrolase (decyclizing) | 6-Oxo-2-hydroxycyclohexane-1-carboxyl-CoA + Water <-> 3-Hydroxypimelyl-CoA + proton | cytosol | - | WCQ_RS09250 or WCQ_RS18285 | -
HPTHOOR: 4-hydroxy-5-phenyltetrahydro-1,3-oxazin-2-one:NAD+ oxidoreductase | 4-Hydroxy-5-phenyltetrahydro-1,3-oxazin-2-one + Nicotinamide adenine dinucleotide <-> 5-Phenyl-1,3-oxazinane-2,4-dione + proton + Nicotinamide adenine dinucleotide - reduced | cytosol | - | WP_001389176.1 or WCQ_RS20740 or WCQ_RS13720 or WCQ_RS18425 or WCQ_RS12495 or WCQ_RS02210 or WP_000855625.1 | -
IPBET: 3-Isopropylbut-3-enoyl-CoA thioesterase | 3-Isopropylbut-3-enoyl-CoA + Water <-> 3-Isopropylbut-3-enoic acid + Coenzyme A + 2 proton | cytosol | - | WCQ_RS18285 or WCQ_RS09250 | -
KCHCCOAH: 2-Ketocyclohexane-1-carboxyl-CoA Hydrolase | 2-Oxocyclohexane-1-carbonyl-CoA + Water <-> 2 proton + Pimeloyl-CoA | cytosol | - | WCQ_RS09250 or WCQ_RS18285 | -
MDOCPPT: ATP:5-methyldeoxycytidine-5-phosphate phosphotransferase | ATP + Deoxy-5-methylcytidylate <-> 5-Methyldeoxycytidine diphosphate + ADP | cytosol | - | WP_000224573.1 | -
MSALDOR: 3-Methylsalicylaldehyde: NAD+ Oxidoreductase | Water + 2-Hydroxy-3-methylbenzaldehyde + Nicotinamide adenine dinucleotide <-> 3-Methylsalicylate + 2 proton + Nicotinamide adenine dinucleotide - reduced | cytosol | - | WP_001289165.1 or WCQ_RS02980 or WP_000799956.1 | -
NPTHALDOR: 1-Naphthaldehyde: NAD+ Oxidoreductase | 1-Naphthaldehyde + Water + Nicotinamide adenine dinucleotide <-> alpha-Naphthoic acid + 2 proton + Nicotinamide adenine dinucleotide - reduced | cytosol | - | WP_001289165.1 or WCQ_RS02980 or WP_000799956.1 | -
NPTHLTOR: 2-Naphthaldehyde: NAD+ Oxidoreductase | 2-Naphthaldehyde + Water + Nicotinamide adenine dinucleotide <-> beta-Naphthoic acid + 2 proton + Nicotinamide adenine dinucleotide - reduced | cytosol | - | WP_001289165.1 or WCQ_RS02980 or WP_000799956.1 | -
PCNH: Penicillin hydrolase | Water + Penicillin <-> proton + Penicilloic acid | cytosol | - | WCQ_RS22600 or WCQ_RS21315 or WCQ_RS22550 | -
PNCLNH: Penicillin G Hydrolase | Water + Penicillin G -> Benzylpenicilloic acid + proton | cytosol | - | WCQ_RS21315 or WCQ_RS22600 or WCQ_RS22550 | -
PPDMCOR: 2-phenyl-1,3-propanediol monocarbamate:NAD+ oxidoreductase | 2-Phenyl-1,3-propanediol monocarbamate + Nicotinamide adenine dinucleotide <-> 3-Carbamoyl-2-phenylpropionaldehyde + proton + Nicotinamide adenine dinucleotide - reduced | cytosol | - | WCQ_RS20740 or WP_001389176.1 or WCQ_RS13720 or WCQ_RS18425 or WCQ_RS12495 or WP_000855625.1 or WCQ_RS02210 | -
TCLPOR: trans-3-Chloro-2-propene-1-ol:NAD+ oxidoreductase | Nicotinamide adenine dinucleotide + trans-3-Chloro-2-propene-1-ol <-> proton + Nicotinamide adenine dinucleotide - reduced + trans-3-Chloroallyl aldehyde | cytosol | - | WCQ_RS13720 or WCQ_RS20740 or WP_001389176.1 or WCQ_RS02210 or WP_000855625.1 or WCQ_RS12495 or WCQ_RS18425 | -
TIMNPOR: 6-thioinosine 5-monophosphate:NAD+ oxidoreductase | 6-Thioinosine 5-monophosphate + Water + Nicotinamide adenine dinucleotide <-> 6-Thioxanthine 5-monophosphate + proton + Nicotinamide adenine dinucleotide - reduced | cytosol | - | WP_001299507.1 | -
VMCNPT: ATP:viomycin O-phosphotransferase | ATP + Viomycin <-> ADP + proton + O-Phosphoviomycin | cytosol | - | WCQ_RS21845 or WP_000002907.1 | -

Genes: WP_001283499.1, WCQ_RS07955, WCQ_RS13720, WP_001389176.1, WCQ_RS20740, WCQ_RS02210, WP_000855625.1, WCQ_RS18425, WCQ_RS12495, WP_001289165.1, WCQ_RS02980, WP_000799956.1, WCQ_RS06995, WP_001094504.1, WP_001296987.1, WCQ_RS12570, WP_000187899.1, WCQ_RS04690, WCQ_RS00870, WP_000281680.1, WCQ_RS21315, WCQ_RS22600, WCQ_RS22550, WCQ_RS17485, WCQ_RS17550, WP_001173673.1, WP_000808376.1, WCQ_RS06035, WP_000334220.1, WCQ_RS08545, WCQ_RS07365, WP_000529576.1, WCQ_RS11030, WP_001013499.1, WCQ_RS18300, WCQ_RS09250, WCQ_RS18285, WP_000224573.1, WP_001299507.1, WCQ_RS21845, WP_000002907.1